PWY-8275 in an organism or community that the file does not name
Subsystem of ecoli_k12_genome (kshitijtandon/fisabio-gapseq-workshop), a genome-scale metabolic model of an organism or community that the file does not name. It holds 3 reactions.

reaction | equation | compartment | EC | gene rule | PMID
rxn05938_c0: pyruvate ferredoxin oxidoreductase | H+ + CO2 + Acetyl-CoA + 2 Reducedferredoxin <=> Pyruvate + CoA + 2 Oxidizedferredoxin | cytosol | 1.2.7.1 | - | -
rxn10951_c0: PDH2 | 2 H+ + Pyruvate + CoA + FMN => CO2 + Acetyl-CoA + FMNH2 | cytosol | 1.2.7.1, 1.2.7.2 | - | -
rxn05940_c0: 2-oxobutanoate:ferredoxin 2-oxidoreductase (CoA-propionylating) | CoA + 2-Oxobutyrate + 2 Oxidizedferredoxin => H+ + CO2 + Propionyl-CoA + 2 Reducedferredoxin | cytosol | 1.2.7.1, 1.2.7.2 | - | -